Cardiolipin Biosynthesis CL(16:0/18:2(9Z,12Z)/18:2(9Z,12Z)/18:2(9Z,12Z)) (SMP0081111, PW082127)

Organism: Arabidopsis thaliana
Category: Metabolite Pathway / Metabolic

Description:
Cardiolipin (CL) is an important component of the inner mitochondrial membrane, and it is essential for the optimal function of numerous enzymes that are involved in mitochondrial energy metabolism (Wikipedia). Cardiolipin biosynthesis occurs mainly in the mitochondria. All membrane-localized enzymes are coloured dark green in the image. First, dihydroxyacetone phosphate (or glycerone phosphate) from glycolysis is used by the chloroplastic enzyme glycerol-3-phosphate dehydrogenase [NAD(+)] to synthesize sn-glycerol 3-phosphate. Second, the mitochondrial enzyme glycerol-3-phosphate acyltransferase esterifies an acyl-group to the sn-1 position of sn-glycerol 3-phosphate to form 1-acyl-sn-glycerol 3-phosphate (lysophosphatidic acid or LPA). Third, the enzyme 1-acyl-sn-glycerol-3-phosphate acyltransferase converts LPA into phosphatidic acid (PA or 1,2-diacyl-sn-glycerol 3-phosphate) by esterifying an acyl-group to the sn-2 position of the glycerol backbone. PA is then transferred to the inner mitochondrial membrane to continue cardiolipin synthesis. Fourth, magnesium-dependent phosphatidate cytidylyltransferase catalyzes the conversion of PA into CDP-diacylglycerol. Fifth, CDP-diacylglycerol--glycerol-3-phosphate 3-phosphatidyltransferase synthesizes phosphatidylglycerophosphate (PGP). Sixth, phosphatidylglycerophosphatase and protein-tyrosine phosphatase dephosphorylates PGP to form phosphatidylglycerol (PG). Last, cardiolipin synthase catalyzes the synthesis of cardiolipin by transferring a phosphatidyl group from a second CDP-diacylglycerol to PG. It requires a divalent metal cation cofactor.

Proteins:
Cardiolipin synthase (CMP-forming), mitochondrial (CLS, Q93YW7); Phosphatidate cytidylyltransferase 1 (CDS1, O04928); 1-acyl-sn-glycerol-3-phosphate acyltransferase 3 (LPAT3, Q9SYC8); Putative dual specificity protein phosphatase DSP8 (AT2G35680, Q9ZQP1); glycerol-3-phosphate acyltransferase 1 (GPAT1, Q9SHJ5); CDP-diacylglycerol--glycerol-3-phosphate 3-phosphatidyltransferase 1, chloroplastic (PGP1, O80952); Glycerol-3-phosphate dehydrogenase [NAD(+)] 1, chloroplastic (DHAPRD, Q9SCX9)

Metabolites:
CDP-DG(16:0/18:2(9Z,12Z)); CDP-DG(18:2(9Z,12Z)/18:2(9Z,12Z)); CL(16:0/18:2(9Z,12Z)/18:2(9Z,12Z)/18:2(9Z,12Z)); Coenzyme A; Cytidine monophosphate; Cytidine triphosphate; Dihydroxyacetone phosphate; Glycerol 3-phosphate; Hydrogen Ion; LPA(16:0/0:0); Linoleoyl-CoA; NAD; NADH; PA(16:0/18:2(9Z,12Z)); PG(16:0/18:2(9Z,12Z)); PGP(16:0/18:2(9Z,12Z)); Palmityl-CoA; Phosphate; Pyrophosphate; Water

Steps:
1. NADH + Dihydroxyacetone phosphate + Hydrogen Ion => NAD + Glycerol 3-phosphate; enzyme: Glycerol-3-phosphate dehydrogenase [NAD(+)], chloroplastic (DHAPRD)
2. Palmityl-CoA + Glycerol 3-phosphate => Coenzyme A + LPA(16:0/0:0); enzyme: glycerol-3-phosphate acyltransferase 1 (GPAT1)
3. Linoleoyl-CoA + LPA(16:0/0:0) => Coenzyme A + PA(16:0/18:2(9Z,12Z)); enzyme: 1-acyl-sn-glycerol-3-phosphate acyltransferase 3 (LPAT3)
4. Transport: PA(16:0/18:2(9Z,12Z)) [Mitochondrial Outer Membrane] => PA(16:0/18:2(9Z,12Z)) [Mitochondrial Inner Membrane]
5. Cytidine triphosphate + PA(16:0/18:2(9Z,12Z)) => CDP-DG(16:0/18:2(9Z,12Z)) + Pyrophosphate; enzyme: Phosphatidate cytidylyltransferase 1 (CDS1); EC 2.7.7.41
6. CDP-DG(16:0/18:2(9Z,12Z)) + Glycerol 3-phosphate => Cytidine monophosphate + PGP(16:0/18:2(9Z,12Z)); enzyme: CDP-diacylglycerol--glycerol-3-phosphate 3-phosphatidyltransferase 1, chloroplastic (PGP1); EC 2.7.8.5
7. Water + PGP(16:0/18:2(9Z,12Z)) => PG(16:0/18:2(9Z,12Z)) + Phosphate; enzyme: Putative dual specificity protein phosphatase DSP8 (AT2G35680)
8. CDP-DG(18:2(9Z,12Z)/18:2(9Z,12Z)) + PG(16:0/18:2(9Z,12Z)) => Cytidine monophosphate + CL(16:0/18:2(9Z,12Z)/18:2(9Z,12Z)/18:2(9Z,12Z)); enzyme: Cardiolipin synthase (CMP-forming), mitochondrial (CLS)

Linked pathways:
Glycolysis via Dihydroxyacetone phosphate

References:
PMID 22409430, PMID 22303259, PMID 9628582, PMID 27862469, PMID 14593172, PMID 12897259, PMID 11130712, PMID 14993207, PMID 9085581, PMID 12068104, PMID 10617197